A KEGG organism pathway
Organism: Staphylococcus aureus subsp. aureus SA40 (CA-MRSA) (Prokaryotes > Bacteria > Bacilli > Staphylococcus)
Projected from a reference pathway through KEGG orthologs, so not all of it need apply to this organism.

[Reaction sequence 1]
1. Chorismate <=> Isochorismate (R01717, EC 5.4.4.2). Catalysed by menaquinone-specific isochorismate synthase: SA40_0913.
2. Isochorismate => 2-Succinyl-5-enolpyruvyl-6-hydroxy-3-cyclohexene-1-carboxylate. Isochorismate + 2-Oxoglutarate <=> 2-Succinyl-5-enolpyruvyl-6-hydroxy-3-cyclohexene-1-carboxylate + CO2 (R08165, EC 2.2.1.9). Catalysed by 2-succinyl-5-enolpyruvyl-6-hydroxy-3-cyclohexene-1-carboxylate synthase: SA40_0914.
3. 2-Succinyl-5-enolpyruvyl-6-hydroxy-3-cyclohexene-1-carboxylate => (1R,6R)-6-Hydroxy-2-succinylcyclohexa-2,4-diene-1-carboxylate. 2-Succinyl-5-enolpyruvyl-6-hydroxy-3-cyclohexene-1-carboxylate <=> (1R,6R)-6-Hydroxy-2-succinylcyclohexa-2,4-diene-1-carboxylate + Pyruvate (R08166, EC 4.2.99.20). Catalysed by 2-succinyl-6-hydroxy-2,4-cyclohexadiene-1-carboxylate synthase: SA40_0915.
4. (1R,6R)-6-Hydroxy-2-succinylcyclohexa-2,4-diene-1-carboxylate => 2-Succinylbenzoate. 2-Succinylbenzoate + H2O <=> (1R,6R)-6-Hydroxy-2-succinylcyclohexa-2,4-diene-1-carboxylate (R04031, EC 4.2.1.113). Catalysed by o-succinylbenzoate synthase: SA40_1652.
5. 2-Succinylbenzoate => 2-Succinylbenzoyl-CoA. ATP + 2-Succinylbenzoate + CoA <=> AMP + Diphosphate + 2-Succinylbenzoyl-CoA (R04030, EC 6.2.1.26). Catalysed by o-succinylbenzoate---CoA ligase: SA40_1653.
6. 2-Succinylbenzoyl-CoA <=> 1,4-Dihydroxy-2-naphthoyl-CoA. 2-Succinylbenzoyl-CoA <=> 1,4-Dihydroxy-2-naphthoyl-CoA + H2O (R07263, EC 4.1.3.36). Catalysed by naphthoate synthase: menB (SA40_0916).
7. 1,4-Dihydroxy-2-naphthoyl-CoA => 1,4-Dihydroxy-2-naphthoate. 1,4-Dihydroxy-2-naphthoyl-CoA + H2O <=> 1,4-Dihydroxy-2-naphthoate + CoA (R07262, EC 3.1.2.28). Catalysed by 1,4-dihydroxy-2-naphthoyl-CoA hydrolase: SA40_0811.
8. 1,4-Dihydroxy-2-naphthoate + all-trans-Polyprenyl diphosphate => Demethylmenaquinol. all-trans-Polyprenyl diphosphate + 1,4-Dihydroxy-2-naphthoate <=> Demethylmenaquinol + Diphosphate + CO2 (R10757, EC 2.5.1.74). Catalysed by 1,4-dihydroxy-2-naphthoate polyprenyltransferase: SA40_0912.
9. Demethylmenaquinol => Menaquinol. Demethylmenaquinol + S-Adenosyl-L-methionine <=> Menaquinol + S-Adenosyl-L-homocysteine (R09736, EC 2.1.1.163). Catalysed by demethylmenaquinone methyltransferase / 2-methoxy-6-polyprenyl-1,4-benzoquinol methylase: menH (SA40_1344).

[Further reactions]
- 2-Methoxy-6-all-trans-polyprenyl-1,4-benzoquinol => 5-Methoxy-2-methyl-3-(all-trans-polyprenyl)benzene-1,4-diol. S-Adenosyl-L-methionine + 2-Methoxy-6-all-trans-polyprenyl-1,4-benzoquinol <=> S-Adenosyl-L-homocysteine + 5-Methoxy-2-methyl-3-(all-trans-polyprenyl)benzene-1,4-diol (R09737, EC 2.1.1.201). Catalysed by demethylmenaquinone methyltransferase / 2-methoxy-6-polyprenyl-1,4-benzoquinol methylase: menH.
- 2-Polyprenyl-6-methoxy-1,4-benzoquinone + S-Adenosyl-L-methionine <=> 2-Polyprenyl-3-methyl-6-methoxy-1,4-benzoquinone + S-Adenosyl-L-homocysteine (R08774). Catalysed by demethylmenaquinone methyltransferase / 2-methoxy-6-polyprenyl-1,4-benzoquinol methylase: menH.

[Compounds on the reference map, across all species]
L-Tyrosine; 4-Hydroxybenzoate; p-Coumaroyl-CoA; Chorismate; Geranyl diphosphate; Geranylgeranyl diphosphate; Ubiquinol; trans-Cinnamate; Homogentisate; 4-Coumarate; Menaquinone; Isochorismate; 3-(4-Hydroxyphenyl)pyruvate; Phylloquinone; alpha-Tocopherol; gamma-Tocopherol; 2-Succinylbenzoate; 4-Hydroxybenzoyl-CoA; 2-Succinylbenzoyl-CoA; Phylloquinol; 1,4-Dihydroxy-2-naphthoate; (R)-3-(4-Hydroxyphenyl)lactate; 4-(beta-D-Glucosyloxy)benzoate; all-trans-Nonaprenyl diphosphate; Phytyl diphosphate; 2-Polyprenylphenol; (1R,6R)-6-Hydroxy-2-succinylcyclohexa-2,4-diene-1-carboxylate; Menaquinol; all-trans-Polyprenyl diphosphate; 4-Hydroxy-3-polyprenylbenzoate; Vitamin K1 epoxide; Spirodilactone; Geranylhydroquinone; 2-Phytyl-1,4-naphthoquinone; delta-Tocopherol; beta-Tocopherol; alpha-Tocotrienol; beta-Tocotrienol; gamma-Tocotrienol; delta-Tocotrienol; 1,4-Dihydroxy-2-naphthoyl-CoA; 2-Methyl-6-phytylquinol; 2,3-Dimethyl-5-phytylquinol; 2-Succinyl-5-enolpyruvyl-6-hydroxy-3-cyclohexene-1-carboxylate; Plastoquinol-9; Futalosine; Dehypoxanthine futalosine; Cyclic dehypoxanthine futalosine; 1,4-Dihydroxy-6-naphthoate; Shikonin; 2-Polyprenyl-6-hydroxyphenol; 2-Polyprenyl-6-methoxyphenol; 3,4-Dihydroxy-5-polyprenylbenzoate; 3-Methoxy-4-hydroxy-5-polyprenylbenzoate; 2-Methyl-6-solanyl-1,4-benzoquinol; Geranyl-hydroxybenzoate; 3''-Hydroxy-geranylhydroquinone; Deoxyshikonin; Dihydroechinofuran; Dihydroshikonofuran; Demethylmenaquinol; 2-Methoxy-6-all-trans-polyprenyl-1,4-benzoquinol; 5-Methoxy-2-methyl-3-(all-trans-polyprenyl)benzene-1,4-diol; 2,3-Epoxymenaquinone; 6-Geranylgeranyl-2-methylbenzene-1,4-diol; 6-Geranylgeranyl-2,3-dimethylbenzene-1,4-diol; 3-[(1-Carboxyvinyl)oxy]benzoate; 6-Amino-6-deoxyfutalosine; Demethylphylloquinol; 3-Demethylubiquinol; 2-Carboxy-1,4-naphthoquinone

This pathway is Ubiquinone and other terpenoid-quinone biosynthesis - Staphylococcus aureus subsp. aureus SA40 (CA-MRSA).
KEGG pathway saus00130
Class: Metabolism > Metabolism of cofactors and vitamins

Ubiquinone (UQ), also called coenzyme Q, and plastoquinone (PQ) are electron carriers in oxidative phosphorylation and photosynthesis, respectively. The quinoid nucleus of ubiquinone is derived from the shikimate pathway; 4-hydroxybenzoate is directly formed from chorismate in bacteria, while it can be formed from either chorismate or tyrosine in yeast. The following biosynthesis of terpenoid moiety involves reactions of prenylation, decarboxylation, and three hydroxylations alternating with three methylations. The order of these reactions are somewhat different between bacteria and yeast. Phylloquinone (vitamin K1), menaquinone (vitamin K2), and tocopherol (vitamin E) are fat-soluble vitamins. Phylloquinone is a compound present in all photosynthetic plants serving as a cofactor for photosystem I-mediated electron transport. Menaquinone is an obligatory component of the electron-transfer pathway in bacteria.

[Modules complete in this genome]
- Menaquinone biosynthesis, chorismate (+ polyprenyl-PP) => menaquinol (M00116)

[Related pathways]
- Oxidative phosphorylation; Phenylalanine, tyrosine and tryptophan biosynthesis; Terpenoid backbone biosynthesis
